Phenylalanine, tyrosine and tryptophan biosynthesis in Sanguibacter keddieii DSM 10542
Subsystem of KBase model GCF_000024925.1, a genome-scale metabolic model of Sanguibacter keddieii DSM 10542. It holds 19 reactions and 18 genes.
The model file names no subsystems; reactions are grouped by the subsystem or pathway that their identifiers have in BiGG, VMH, KEGG or MetaCyc, so a group may be only a fragment of its pathway.

- NADP + Pretyrosine → NADPH + CO2 + L-Tyrosine in the cytosol. L-arogenate:NADP+ oxidoreductase (EC 1.3.1.78, 1.3.1.79), encoded by SKED_RS12775.
- ATP + Shikimate ⇌ ADP + H+ + 3-phosphoshikimate in the cytosol. ATP:shikimate 3-phosphotransferase (EC 2.7.1.71), encoded by SKED_RS08760.
- Phosphoenolpyruvate + 3-phosphoshikimate ⇌ Phosphate + 5-O--1-Carboxyvinyl-3-phosphoshikimate in the cytosol. Phosphoenolpyruvate:3-phosphoshikimate 5-O-(1-carboxyvinyl)-transferase (EC 2.5.1.19), encoded by SKED_RS04625.
- 5-O--1-Carboxyvinyl-3-phosphoshikimate → Phosphate + Chorismate in the cytosol. 5-O-(1-Carboxyvinyl)-3-phosphoshikimate phosphate-lyase (chorismate-forming) (EC 4.2.3.5), encoded by SKED_RS08755.
- L-Glutamine + Chorismate → Pyruvate + L-Glutamate + H+ + Anthranilate in the cytosol. Chorismate pyruvate-lyase (amino-accepting) (EC 4.1.3.27), encoded by SKED_RS10185 and SKED_RS00080.
- Anthranilate + PRPP → PPi + H+ + N-5-phosphoribosyl-anthranilate in the cytosol. N-(5-Phospho-D-ribosyl)anthranilate:pyrophosphate phosphoribosyl-transferase (EC 2.4.2.18), encoded by SKED_RS07700.
- N-5-phosphoribosyl-anthranilate → 1-(2-carboxyphenylamino)-1-deoxyribulose 5-phosphate in the cytosol. N-(5-Phospho-beta-D-ribosyl)anthranilate ketol-isomerase (EC 5.3.1.24), no gene assigned.
- H+ + 1-(2-carboxyphenylamino)-1-deoxyribulose 5-phosphate → H2O + CO2 + Indoleglycerol phosphate in the cytosol. 1-(2-Carboxyphenylamino)-1-deoxy-D-ribulose-5-phosphate carboxy-lyase(cyclizing) (EC 4.1.1.48), encoded by SKED_RS10170.
- Indoleglycerol phosphate ⇌ Glyceraldehyde3-phosphate + indol in the cytosol. (1S,2R)-1-C-(indol-3-yl)glycerol 3-phosphate D-glyceraldehyde-3-phosphate-lyase (EC 4.1.2.8, 4.2.1.20), encoded by SKED_RS10165 and SKED_RS10160.
- L-Serine + indol → H2O + L-Tryptophan in the cytosol. L-serine hydro-lyase (adding indole; L-tryptophan-forming) (EC 4.2.1.122, 4.2.1.20), encoded by SKED_RS10165 and SKED_RS10160.
- Chorismate → Prephenate in the cytosol. Chorismate pyruvatemutase (EC 5.4.99.5), encoded by SKED_RS09735.
- H+ + Prephenate → H2O + CO2 + Phenylpyruvate in the cytosol. prephenate hydro-lyase (decarboxylating; phenylpyruvate-forming) (EC 4.2.1.51, 4.2.1.91), encoded by SKED_RS12780.
- Oxaloacetate + Pretyrosine ⇌ L-Aspartate + Prephenate in the cytosol. L-arogenate:2-oxoglutarate aminotransferase (EC 2.6.1.57, 2.6.1.78), encoded by SKED_RS17650.
- NH3 + Chorismate → H2O + Pyruvate + H+ + Anthranilate in the cytosol. chorismate pyruvate-lyase (amino-accepting; anthranilate-forming) (EC 4.1.3.27), encoded by SKED_RS10185 and SKED_RS00080.
- NADP + Shikimate ⇌ NADPH + H+ + 3-Dehydroshikimate in the cytosol. Shikimate:NADP+ 3-oxidoreductase (EC 1.1.1.25, 1.1.1.282), encoded by SKED_RS08695.
- H2O + Phosphoenolpyruvate + D-Erythrose4-phosphate → Phosphate + DAHP in the cytosol. Phosphoenolpyruvate:D-erythrose-4-phosphate C-(1-carboxyvinyl)transferase (phosphate hydrolysing, 2-carboxy-2-oxoethyl-forming) (EC 2.5.1.54, 4.1.2.15), encoded by SKED_RS07740 and SKED_RS02335.
- DAHP → Phosphate + 5-Dehydroquinate in the cytosol. 2-Dehydro-3-deoxy-D-arabino-heptonate 7-phosphate phosphate-lyase (cyclyzing) (EC 4.2.3.4), encoded by SKED_RS08765.
- 5-Dehydroquinate → H2O + 3-Dehydroshikimate in the cytosol. 3-Dehydroquinate hydro-lyase (EC 4.2.1.10), encoded by SKED_RS08780.
- NAD + Pretyrosine → NADH + CO2 + L-Tyrosine in the cytosol. L-arogenate:NAD+ oxidoreductase (EC 1.3.1.43, 1.3.1.79), encoded by SKED_RS12775.